Fructose and mannose metabolism in an organism or community that the file does not name
Subsystem of SRR9206120.asm1 (Gibbons-Lab/2021_microbiome_course_data), a genome-scale metabolic model of an organism or community that the file does not name. It holds 8 reactions and 12 genes.
The model file names no subsystems; reactions are grouped by the subsystem or pathway that their identifiers have in BiGG, VMH, KEGG or MetaCyc, so a group may be only a fragment of its pathway.

1. A6PAG
   ATP + D-Galactose -> ADP + D-Galactose 6-phosphate + H+  (cytosol)
   Genes: k141_111_17

2. A6PAG2
   ATP + Beta D-Galactose -> ADP + D-Galactose 6-phosphate + H+  (cytosol)
   Genes: k141_111_17

3. CD6P
   CTP + D-Fructose 6-phosphate -> CDP + D-Fructose 1,6-bisphosphate + H+  (cytosol)
   Genes: k141_60_72

4. D Fructose 1 phosphate D glyceraldehyde 3 phosphate lyase (FBA2), EC 4.1.2.13
   D-Fructose 1-phosphate <-> Dihydroxyacetone phosphate + D-Glyceraldehyde  (cytosol)
   Genes: k141_65_32
   Rhea 30851, 30852; KEGG R02568; MetaNetX MNXR99460

5. ID6P
   D-Fructose 6-phosphate + ITP -> D-Fructose 1,6-bisphosphate + H+ + IDP  (cytosol)
   Genes: k141_60_72

6. Mannose 1 phosphate guanylyltransferase (MAN1PT), EC 2.7.7.13
   GTP + H+ + D-Mannose 1-phosphate -> GDP-D-mannose + Diphosphate  (cytosol)
   Genes: k141_25_30 or k141_55_50 or k141_94_21 or k141_96_10 or k141_96_23
   Rhea 15229, 15230; KEGG R00885; MetaNetX MNXR101375

7. D sorbitol dehydrogenase  D fructose producing (SBTD_D2), EC 1.1.1.14, 1.1.1.15
   Nicotinamide adenine dinucleotide + D-Sorbitol -> D-Fructose + H+ + Nicotinamide adenine dinucleotide - reduced  (cytosol)
   Genes: k141_112_4 or k141_48_6 or k141_50_34 or k141_73_59
   Rhea 33031, 33032; KEGG R00875; MetaNetX MNXR104283

8. UTP:D-fructose-6-phosphate 1-phosphotransferase EC:2.7.1.11 (r0191)
   D-Fructose 6-phosphate + UTP -> D-Fructose 1,6-bisphosphate + H+ + UDP  (cytosol)
   Genes: k141_60_72
   MetaNetX MNXR105312

Genes: k141_111_17, k141_60_72, k141_65_32, k141_25_30, k141_55_50, k141_94_21, k141_96_10, k141_96_23, k141_112_4, k141_48_6, k141_50_34, k141_73_59